RNA degradation - Bacillus cereus FRI-35
KEGG pathway bcer03018
Organism: Bacillus cereus FRI-35 (Prokaryotes > Bacteria > Bacilli > Bacillus)
Genes are placed on KEGG's reference pathway by orthology. The organism may not use every step.
Class: Genetic Information Processing > Folding, sorting and degradation

[Genes]
eno (BCK_09725): enolase [K01689; EC 4.2.1.11]
BCK_16215: polynucleotide phosphorylase/polyadenylase [K00962; EC 2.7.7.8]
BCK_09755: ribonuclease R [K12573; EC 3.1.13.1]
BCK_06680: DEAD/DEAH box helicase [K05592; EC 5.6.2.7]
BCK_08065: ATP-dependent RNA helicase, DEAD/DEAH box family protein [K05592; EC 5.6.2.7]
BCK_22590: DEAD/DEAH box helicase [K05592; EC 5.6.2.7]
BCK_00955: ATP-dependent DNA helicase RecQ [K03654; EC 5.6.2.4]
BCK_20805: ATP-dependent DNA helicase RecQ [K03654; EC 5.6.2.4]
rho (BCK_08690): transcription termination factor Rho [K03628]
BCK_16350: phosphodiesterase [K18682; EC 3.1.-.-]
BCK_00380: metallo-beta-lactamase family protein [K12574; EC 3.1.-.-]
BCK_15345: Hydrolase, metallo-beta-lactamase superfamily protein [K12574; EC 3.1.-.-]
BCK_16260: Beta-lactamase domain protein [K12574; EC 3.1.-.-]
BCK_12225: 6-phosphofructokinase [K00850; EC 2.7.1.11]
dnaK (BCK_13610): molecular chaperone DnaK [K04043]
groEL (BCK_06580): chaperonin GroEL [K04077; EC 5.6.1.7]
BCK_00300: host factor-I protein [K03666]
hfq (BCK_16680): RNA-binding protein Hfq [K03666]
BCK_27218: RNA chaperone Hfq [K03666]
BCK_15245: polyphosphate kinase [K00937; EC 2.7.4.1]
